H. lacustris strain nies (asaldivar93/haematococcus_lacustris): G_Pantothenate and CoA biosynthesis
Organism: an organism or community that the file does not name
5 reactions and 3 genes.

1. branched-chain-amino-acid transaminase, valine forming, mitochondria (BCTA_val_m)
   3-Methyl-2-oxobutanoate + L-Glutamate <-> 2-Oxoglutarate + L-Valine  (mitochondrion)
   Genes: GFH19426.1

2. 2,3-Dihydroxy-3-methylbutanoate:NADP+ oxidoreductase (isomerizing), chloroplast (DMORh), EC 1.1.1.383, 1.1.1.86
   (S)-2-Acetolactate + H+ + NADPH -> (R)-2,3-Dihydroxy-3-methylbutanoate + NADP+  (chloroplast)
   Genes: GFH17964.1
   Rhea 22068; MetaNetX MNXR97523

3. 2,3-Dihydroxy-3-methylbutanoate:NADP+ oxidoreductase (isomerizing), mitochondria (DMORm)
   (S)-2-Acetolactate + H+ + NADPH -> (R)-2,3-Dihydroxy-3-methylbutanoate + NADP+  (mitochondrion)
   Genes: GFH17964.1

4. 4'-Phosphopantothenate:L-cysteine ligase (PPNCL3), EC 6.3.2, 6.3.2.5
   D-4'-Phosphopantothenate + ATP + L-Cysteine -> N-((R)-4-Phosphopantothenoyl)-L-cysteine + AMP + H+ + Diphosphate  (cytoplasm)
   Genes: GFH25304.1

5. 4'-Phosphopantothenate:L-cysteine ligase (CTP) (PPNCL_m), EC 6.3.2.5
   D-4'-Phosphopantothenate + CTP + L-Cysteine -> N-((R)-4-Phosphopantothenoyl)-L-cysteine + CMP + H+ + Diphosphate  (cytoplasm)
   Genes: GFH25304.1

Genes: GFH19426.1, GFH17964.1, GFH25304.1